Carbon fixation in photosynthetic organisms in Mycobacterium bovis (strain ATCC BAA-935 / AF2122/97)
Subsystem of Path2Models BMID000000140777, a genome-scale metabolic model of Mycobacterium bovis (strain ATCC BAA-935 / AF2122/97). It holds 19 reactions and 17 genes.
The model assigns no subsystems; reactions are grouped by the KEGG pathway of their KEGG reaction, so a group may be only a fragment of its pathway. Arrows are two-way because the pipeline did not curate directions.

reaction | equation | compartment | EC | gene rule | PMID
D-fructose-1,6-bisphosphate D-glyceraldehyde-3-phosphate-lyase (glycerone-phosphate-forming) | D-fructofuranose 1,6-bisphosphate(4-) <=> D-glyceraldehyde 3-phosphate + glycerone phosphate | intracellular | 4.1.2.13 | Mb0370c | -
D-glyceraldehyde-3-phosphate:NAD+ oxidoreductase (phosphorylating) | H(+) + NADH(2-) + 3-phosphonato-D-glyceroyl phosphate(4-) <=> D-glyceraldehyde 3-phosphate + NAD(+) + phosphate | intracellular | 1.2.1.12, 1.2.1.13, 1.2.1.59 | Mb1471 | -
D-glyceraldehyde-3-phosphate aldose-ketose-isomerase | glycerone phosphate <=> D-glyceraldehyde 3-phosphate | intracellular | 5.3.1.1 | Mb1473 | -
Sedoheptulose-7-phosphate:D-glyceraldehyde-3-phosphate glycolaldehyde transferase | sedoheptulose 7-phosphate(2-) + D-glyceraldehyde 3-phosphate <=> D-xylulose 5-phosphate(2-) + D-ribose 5-phosphate | intracellular | 2.2.1.1 | Mb1484c | -
D-ribose-5-phosphate aldose-ketose-isomerase | D-ribulose 5-phosphate(2-) <=> D-ribose 5-phosphate | intracellular | 5.3.1.20, 5.3.1.6 | Mb2492c | -
D-Ribulose-5-phosphate 3-epimerase | D-xylulose 5-phosphate(2-) <=> D-ribulose 5-phosphate(2-) | intracellular | 5.1.3.1 | Mb1443 | -
D-Fructose 6-phosphate:D-glyceraldehyde-3-phosphate glycolaldehyde transferase | D-xylulose 5-phosphate(2-) + D-erythrose 4-phosphate(2-) <=> D-glyceraldehyde 3-phosphate + beta-D-fructofuranose 6-phosphate(2-) | intracellular | 2.2.1.1 | Mb1484c | -
D-glyceraldehyde-3-phosphate:NADP+ oxidoreductase (phosphorylating) | H(+) + 3-phosphonato-D-glyceroyl phosphate(4-) + NADPH <=> NADP(+) + D-glyceraldehyde 3-phosphate + phosphate | intracellular | 1.2.1.13, 1.2.1.59 | Mb1471 | -
(S)-malate:NADP+ oxidoreductase | H(+) + oxaloacetate + NADPH <=> NADP(+) + (S)-malate | intracellular | 1.1.1.299, 1.1.1.82 | Mb1272 | -
(S)-malate:NAD+ oxidoreductase | H(+) + NADH(2-) + oxaloacetate <=> NAD(+) + (S)-malate | intracellular | 1.1.1.299, 1.1.1.37, 1.1.1.38 | Mb1272 | -
(S)-malate:NAD+ oxidoreductase (decarboxylating) | NAD(+) + (S)-malate <=> NADH(2-) + CO(2) + pyruvate | intracellular | 1.1.1.38, 1.1.1.39, 1.1.1.40, 4.1.1.3 | Mb2360 | -
ATP:oxaloacetate carboxy-lyase (transphosphorylating;phosphoenolpyruvate-forming) | CO(2) + ADP + phosphoenolpyruvate <=> ATP + oxaloacetate | intracellular | 4.1.1.49 | Mb0217 | -
phosphate:oxaloacetate carboxy-lyase (adding phosphate;phosphoenolpyruvate-forming) | H(+) + oxaloacetate + phosphate <=> CO(2) + H2O + phosphoenolpyruvate | intracellular | 4.1.1.31 | Mb0217 | -
ATP:pyruvate,phosphate phosphotransferase | pyruvate + ATP + phosphate <=> H(+) + diphosphate(3-) + AMP + phosphoenolpyruvate | intracellular | 2.7.9.1 | Mb1158c | -
L-Aspartate:2-oxoglutarate aminotransferase | oxaloacetate + L-glutamate <=> 2-oxoglutarate + L-aspartate(1-) | intracellular | 2.6.1.1 | Mb0344c | -
L-Alanine:2-oxoglutarate aminotransferase | pyruvate + L-glutamate <=> 2-oxoglutarate + L-alanine zwitterion | intracellular | 2.6.1.2 | Mb0344c or Mb2802 or Mb2803 | -
D-Fructose-1,6-bisphosphate 1-phosphohydrolase | H2O + D-fructofuranose 1,6-bisphosphate(4-) <=> beta-D-fructofuranose 6-phosphate(2-) + phosphate | intracellular | 3.1.3.11 | Mb1129c or Mb2054c or Mb3035c | -
Sedoheptulose 1,7-bisphosphate D-glyceraldehyde-3-phosphate-lyase | D-erythrose 4-phosphate(2-) + glycerone phosphate <=> sedoheptulose 1,7-bisphosphate(4-) | intracellular | 4.1.2.-, 4.1.2.13 | Mb0370c | -
ATP:3-phospho-D-glycerate 1-phosphotransferase | 3-phosphonato-D-glyceroyl phosphate(4-) + ADP <=> 3-phospho-D-glycerate + ATP | intracellular | 2.7.2.3 | Mb1472 | -

Genes: Mb0370c, Mb1471, Mb1473, Mb1129c, Mb2054c, Mb3035c, Mb1472, Mb1272, Mb1484c, Mb2492c, Mb1443, Mb0344c, Mb2802, Mb2803, Mb1158c, Mb2360, Mb0217